One subsystem of 85963.7 (emmamglass/PATHGENN), a genome-scale metabolic model of Helicobacter pylori J99: 39 reactions and 11 genes.
The model file names no subsystems; reactions are grouped by the subsystem or pathway that their identifiers have in BiGG, VMH, KEGG or MetaCyc, so a group may be only a fragment of its pathway.
Identifiers like pmx:PERMA_1399 are KEGG genes, often of other species, which seem to stand in for this genome's matching genes.

1. (3R)-3-Hydroxypalmitoyl-[acyl-carrier-protein]:NADP+ oxidoreductase, EC 1.1.1.100, 2.3.1.85, 2.3.1.86
   R-3-hydroxypalmitoyl-acyl-carrierprotein- + NADP + 2 H+ <-> 3-oxohexadecanoyl-acp + NADPH  (cytosol)
   Genes: pmx:PERMA_1399 or hpj:jhp_0508

2. 3-oxoacyl-[acyl-carrier-protein] synthase, EC 2.3.1.179, 2.3.1.180, 2.3.1.41
   Myristoyl-ACP + Malonyl-acyl-carrierprotein- <-> CO2 + 3-oxohexadecanoyl-acp + ACP  (cytosol)
   Genes: hpj:jhp_0505

3. 3-oxo-hexanoyl-[acyl-carrier protein] synthase, EC 2.3.1.179, 2.3.1.180, 2.3.1.41
   Butyryl-ACP + Malonyl-acyl-carrierprotein- <-> ACP + CO2 + 3-Oxohexanoyl-[acp]  (cytosol)
   Genes: hpj:jhp_0505

4. 3-Hydroxyhexanoyl-[Acyl-Carrier Protein] Reductase, EC 1.1.1.100, 2.3.1.85, 2.3.1.86
   D-3-Hydroxyhexanoyl-[acp] + NADP <-> 3-Oxohexanoyl-[acp] + NADPH  (cytosol)
   Genes: pmx:PERMA_1399 or hpj:jhp_0508

5. 3-oxo-decanoyl-[acyl-carrier protein] synthase, EC 2.3.1.179, 2.3.1.180, 2.3.1.41
   Octanoyl-ACP + Malonyl-acyl-carrierprotein- <-> CO2 + 3-oxodecanoyl-acp + ACP  (cytosol)
   Genes: hpj:jhp_0505

6. (3R)-3-Hydroxydecanoyl-[acyl-carrier-protein]:NADP+ oxidoreductase, EC 1.1.1.100, 2.3.1.85, 2.3.1.86
   (R)-3-Hydroxydecanoyl-[acyl-carrier protein] + NADP <-> 3-oxodecanoyl-acp + NADPH + H+  (cytosol)
   Genes: pmx:PERMA_1399 or hpj:jhp_0508

7. Beta-Ketoacyl-Acp Synthetase, EC 2.3.1.179, 2.3.1.180, 2.3.1.41
   Dodecanoyl-ACP + Malonyl-acyl-carrierprotein- <-> CO2 + 3-oxotetradecanoyl-acp + ACP  (cytosol)
   Genes: hpj:jhp_0505

8. 3-Oxo-Meristoyl-[Acyl-Carrier Protein] Reductase, EC 1.1.1.100, 2.3.1.85, 2.3.1.86
   HMA + NADP <-> 3-oxotetradecanoyl-acp + NADPH  (cytosol)
   Genes: pmx:PERMA_1399 or hpj:jhp_0508

9. 3-oxo-octanoyl-[acyl-carrier protein] synthase, EC 2.3.1.179, 2.3.1.180, 2.3.1.41
   Hexanoyl-ACP + H+ + Malonyl-acyl-carrierprotein- <-> CO2 + 3-oxooctanoyl-acp + ACP  (cytosol)
   Genes: hpj:jhp_0505

10. (3R)-3-Hydroxyoctanoyl-[acyl-carrier-protein]:NADP+ oxidoreductase, EC 1.1.1.100, 2.3.1.85, 2.3.1.86
   (R)-3-Hydroxyoctanoyl-[acyl-carrier protein] + NADP <-> 3-oxooctanoyl-acp + NADPH + H+  (cytosol)
   Genes: pmx:PERMA_1399 or hpj:jhp_0508

11. Acetoacetyl-[Acyl-Carrier Protein] Synthase, EC 2.3.1.179, 2.3.1.180, 2.3.1.41
   Acetyl-ACP + Malonyl-acyl-carrierprotein- <-> CO2 + Acetoacetyl-ACP + ACP  (cytosol)
   Genes: hpj:jhp_0505

12. (3R)-3-Hydroxybutanoyl-[acyl-carrier protein]:NADP+ oxidoreductase, EC 1.1.1.100, 2.3.1.85, 2.3.1.86
   (R)-3-Hydroxybutanoyl-[acyl-carrier protein] + NADP <-> Acetoacetyl-ACP + NADPH  (cytosol)
   Genes: pmx:PERMA_1399 or hpj:jhp_0508

13. 3-oxo-dodecanoyl-[acyl-carrier protein] synthase, EC 2.3.1.179, 2.3.1.180, 2.3.1.41
   Decanoyl-ACP + Malonyl-acyl-carrierprotein- <-> CO2 + 3-oxododecanoyl-acp + ACP  (cytosol)
   Genes: hpj:jhp_0505

14. 3-Oxo-Dodecanoyl-[Acyl-Carrier Protein] Reductase, EC 1.1.1.100, 2.3.1.85, 2.3.1.86
   D-3-Hydroxydodecanoyl-[acp] + NADP <-> 3-oxododecanoyl-acp + NADPH  (cytosol)
   Genes: pmx:PERMA_1399 or hpj:jhp_0508

15. 3-Oxoacyl-[Acyl-Carrier-Protein] Synthase Homolog, EC 2.3.1.-, 2.3.1.179, 2.3.1.41
   hexadecanoyl-acp + H+ + Malonyl-acyl-carrierprotein- <-> 3-Oxostearoyl-[acp] + CO2 + ACP  (cytosol)
   Genes: hpj:jhp_0505

16. FabD, EC 2.3.1.39, 2.3.1.85, 2.3.1.86
   H+ + Malonyl-CoA + ACP <-> CoA + Malonyl-acyl-carrierprotein-  (cytosol)
   Genes: hpj:jhp_0083

17. Acyl-Coenzyme A Ligase, EC 6.2.1.3
   Palmitate + ATP + CoA -> Palmitoyl-CoA + PPi + AMP + H+  (cytosol)
   Genes: ful:C4N20_00865

18. ACCOACr, EC 6.4.1.2
   H2CO3 + ATP + Acetyl-CoA -> Malonyl-CoA + ADP + Phosphate + H+  (cytosol)
   Genes: hpj:jhp_0504 or hpj:jhp_1010 or hpj:jhp_0884 or hpj:jhp_1011

19. Fatty-Acid Synthase, EC 2.3.1.85, 2.3.1.86, 4.2.1.58
   (R)-3-Hydroxyoctanoyl-[acyl-carrier protein] <-> (2E)-Octenoyl-[acp] + H2O  (cytosol)
   Genes: hpj:jhp_1290

20. Enoyl-[Acyl-Carrier-Protein] Reductase (Nadph) (N-C8:0), EC 1.3.1.10, 1.3.1.39, 2.3.1.85
   NADPH + H+ + (2E)-Octenoyl-[acp] <-> NADP + Octanoyl-ACP  (cytosol)
   Genes: hpj:jhp_0181

21. Trans Oct-2-Enoyl-[Acp] Reductase, EC 1.3.1.9, 2.3.1.86
   NAD + Octanoyl-ACP <-> NADH + H+ + (2E)-Octenoyl-[acp]  (cytosol)
   Genes: hpj:jhp_0181

22. Fatty-Acid Synthase, EC 2.3.1.85, 2.3.1.86, 4.2.1.58
   D-3-Hydroxyhexanoyl-[acp] <-> (2E)-Hexenoyl-[acp] + H2O  (cytosol)
   Genes: hpj:jhp_1290

23. Enoyl-[Acyl-Carrier-Protein] Reductase (Nadph) (N-C6:0), EC 1.3.1.10, 1.3.1.39, 2.3.1.85
   NADPH + H+ + (2E)-Hexenoyl-[acp] <-> NADP + Hexanoyl-ACP  (cytosol)
   Genes: hpj:jhp_0181

24. Trans Hex-2-Enoyl-[Acp]-Reductase, EC 1.3.1.9, 2.3.1.86
   NAD + Hexanoyl-ACP <-> NADH + H+ + (2E)-Hexenoyl-[acp]  (cytosol)
   Genes: hpj:jhp_0181

25. Fatty-Acid Synthase, EC 2.3.1.85, 2.3.1.86, 4.2.1.58
   (R)-3-Hydroxydecanoyl-[acyl-carrier protein] <-> (2E)-Decenoyl-[acp] + H2O + H+  (cytosol)
   Genes: hpj:jhp_1290

26. 2enoyl-acp reductase (c10:0), EC 1.3.1.9, 2.3.1.86
   NAD + Decanoyl-ACP <-> NADH + 2 H+ + (2E)-Decenoyl-[acp]  (cytosol)
   Genes: hpj:jhp_0181

27. Enoyl-[Acyl-Carrier-Protein] Reductase (Nadph) (N-C10:0), EC 1.3.1.10, 2.3.1.85
   NADPH + 2 H+ + (2E)-Decenoyl-[acp] <-> NADP + Decanoyl-ACP  (cytosol)
   Genes: hpj:jhp_0181

28. Crotonoyl-[Acyl-Carrier-Protein] Hydratase, EC 4.2.1.58
   (R)-3-Hydroxybutanoyl-[acyl-carrier protein] <-> But-2-enoyl-[acyl-carrier protein] + H2O  (cytosol)
   Genes: hpj:jhp_1290

29. 2enoyl-acp reductase (c4:0), EC 1.3.1.9, 2.3.1.86
   NAD + Butyryl-ACP <-> NADH + 2 H+ + But-2-enoyl-[acyl-carrier protein]  (cytosol)
   Genes: hpj:jhp_0181

30. Enoyl-[Acyl-Carrier-Protein] Reductase (Nadph) (N-C4:0), EC 1.3.1.10
   NADPH + 2 H+ + But-2-enoyl-[acyl-carrier protein] <-> NADP + Butyryl-ACP  (cytosol)
   Genes: hpj:jhp_0181

31. Fatty-Acid Synthase, EC 2.3.1.85, 2.3.1.86, 4.2.1.58
   D-3-Hydroxydodecanoyl-[acp] <-> (2E)-Dodecenoyl-[acp] + H2O  (cytosol)
   Genes: hpj:jhp_1290

32. Trans Dodec-2-Enoyl-[Acp] Reductase, EC 1.3.1.9, 2.3.1.86
   NAD + Dodecanoyl-ACP <-> NADH + 2 H+ + (2E)-Dodecenoyl-[acp]  (cytosol)
   Genes: hpj:jhp_0181

33. Enoyl-[Acyl-Carrier-Protein] Reductase (Nadph) (N-C12:0), EC 1.3.1.10, 1.3.1.39, 2.3.1.85
   NADPH + 2 H+ + (2E)-Dodecenoyl-[acp] <-> NADP + Dodecanoyl-ACP  (cytosol)
   Genes: hpj:jhp_0181

34. Fatty-Acid Synthase, EC 2.3.1.85, 2.3.1.86, 4.2.1.59
   HMA <-> (2E)-Tetradecenoyl-[acp] + H2O  (cytosol)
   Genes: hpj:jhp_1290

35. C-acyltransferase(decarboxylating, oxoacyl- and enoyl-reducing), EC 1.3.1.9, 2.3.1.86
   NAD + Myristoyl-ACP <-> NADH + 2 H+ + (2E)-Tetradecenoyl-[acp]  (cytosol)
   Genes: hpj:jhp_0181

36. C-acyltransferase(decarboxylating, oxoacyl- and enoyl-reducing and, EC 1.3.1.10, 2.3.1.85
   NADP + Myristoyl-ACP <-> NADPH + 2 H+ + (2E)-Tetradecenoyl-[acp]  (cytosol)
   Genes: hpj:jhp_0181

37. Fatty-Acid Synthase, EC 2.3.1.85, 2.3.1.86, 4.2.1.61
   2 H+ + R-3-hydroxypalmitoyl-acyl-carrierprotein- <-> (2E)-Hexadecenoyl-[acp] + H2O  (cytosol)
   Genes: hpj:jhp_1290

38. Hexadecanoyl-[Acyl-Carrier Protein:Malonyl-Coa, EC 1.3.1.10, 2.3.1.85
   NADPH + H+ + (2E)-Hexadecenoyl-[acp] <-> NADP + hexadecanoyl-acp  (cytosol)
   Genes: hpj:jhp_0181

39. 2enoyl-acp reductase (c16:0), EC 1.3.1.9, 2.3.1.86
   NAD + hexadecanoyl-acp <-> NADH + H+ + (2E)-Hexadecenoyl-[acp]  (cytosol)
   Genes: hpj:jhp_0181

Genes: pmx:PERMA_1399, hpj:jhp_0508, ful:C4N20_00865, hpj:jhp_0504, hpj:jhp_1010, hpj:jhp_0884, hpj:jhp_1011, hpj:jhp_1290, hpj:jhp_0505, hpj:jhp_0181, hpj:jhp_0083

Subsystem: Fatty acid biosynthesis